Pathway: Other glycan degradation - Burkholderia humptydooensis MSMB43
KEGG pathway bud00511
Organism: Burkholderia humptydooensis MSMB43 (Prokaryotes > Bacteria > Betaproteobacteria > Burkholderia)
Projected from a reference pathway through KEGG orthologs, so not all of it need apply to this organism.
Class: Metabolism > Glycan biosynthesis and metabolism

Genes:
  AQ610_16275: beta-N-acetylhexosaminidase [K12373; EC 3.2.1.52]
  AQ610_15915: beta-mannosidase [K01192; EC 3.2.1.25]
